Tetrahydrobiopterin metabolism in Lactobacillus paracasei BD II
Subsystem of AGORA2 Lactobacillus paracasei BD II, a genome-scale metabolic model of Lactobacillus paracasei BD II, version 2.01. It holds 3 reactions and 1 gene.
Reactions are grouped by the subsystem they have in other AGORA2 strains.

1. 6, 7-Dihydropteridine Reductase, EC 1.5.1.34
   6,7-dihydrobiopterin + H+ + NADH => NAD+ + 5,6,7,8-tetrahydrobiopterin  (cytoplasm)
   Genes: LCBD_RS07995

2. GTP Cyclohydrolase I, EC 3.5.4.16
   GTP + H2O => 7,8-dihydroneopterin 3-triphosphate(4-) + Formate + H+  (cytoplasm)

3. NADPH:6, 7-Dihydropteridine Oxidoreductase Ec:1.5.1.34
   6,7-dihydrobiopterin + H+ + NADPH => NADP+ + 5,6,7,8-tetrahydrobiopterin  (cytoplasm)
   Genes: LCBD_RS07995